One subsystem of Ectocarpus_Saccharina_orthofinder (natJimenez/eukaryo_methods), a genome-scale metabolic model of an organism or community that the file does not name: 4 reactions and 8 genes.

reaction | equation | compartment | EC | gene rule | PMID
adenosine deaminase | adenosine + H2O + H+ => inosine + ammonium | cytosol | - | (CBJ34009.1) or (CBN79376.1) or (CBJ27558.1) or (CBJ27842.1) or (CBN75583.1) or (CBN75987.1) | -
inosine phosphorylase | inosine + phosphate <=> hypoxanthine + α-D-ribose-1-phosphate | cytosol | - | CBJ30958.1 | -
hypoxanthine phosphoribosyltransferase | hypoxanthine + 5-phospho-α-D-ribose 1-diphosphate => IMP + diphosphate | cytosol | - | CBJ48470.1 | -
adenosine phosphorylase | adenosine + phosphate <=> adenine + α-D-ribose-1-phosphate | cytosol | - | CBJ30958.1 | -

Subsystem: adenine and adenosine salvage III